One subsystem of SRR9275227.asm1 (Gibbons-Lab/2021_microbiome_course_data), a genome-scale metabolic model of an organism or community that the file does not name: 5 reactions and 3 genes.
The model file names no subsystems; reactions are grouped by the subsystem or pathway that their identifiers have in BiGG, VMH, KEGG or MetaCyc, so a group may be only a fragment of its pathway.

reaction | equation | compartment | EC | gene rule | PMID
Dihydrofolate:NAD+ oxidoreductase | Folate + H+ + Nicotinamide adenine dinucleotide - reduced => 7,8-Dihydrofolate + Nicotinamide adenine dinucleotide | cytosol | 1.5.1.3 | k141_72_142 | -
Dihydroneopterin aldolase | Dihydroneopterin => 2 Amino 4 hydroxy 6 hydroxymethyl 7 8 dihydropteridine + Glycolaldehyde | cytosol | - | k141_72_163 | -
Dihydropteroate synthase | 2 Amino 4 hydroxy 6 hydroxymethyl 7 8 dihydropteridine + 4-Aminobenzoate => Dihydropteroate + H2O | cytosol | - | k141_72_162 | -
5,6,7,8-Tetrahydrofolate:NAD+ oxidoreductase | Folate + 2 H+ + 2 Nicotinamide adenine dinucleotide - reduced => 2 Nicotinamide adenine dinucleotide + 5,6,7,8-Tetrahydrofolate | cytosol | 1.5.1.3 | k141_72_142 | -
5,6,7,8-Tetrahydrofolate:NADP+ oxidoreductase | Folate + 2 H+ + 2 Nicotinamide adenine dinucleotide phosphate - reduced => 2 Nicotinamide adenine dinucleotide phosphate + 5,6,7,8-Tetrahydrofolate | cytosol | 1.5.1.3 | k141_72_142 | -

Genes: k141_72_142, k141_72_163, k141_72_162

Subsystem: Folate biosynthesis